Folate biosynthesis in Rhodobacter sphaeroides (strain KD131 / KCTC 12085)
Subsystem of Path2Models BMID000000140244, a genome-scale metabolic model of Rhodobacter sphaeroides (strain KD131 / KCTC 12085). It holds 20 reactions and 21 genes.
The model assigns no subsystems; reactions are grouped by the KEGG pathway of their KEGG reaction, so a group may be only a fragment of its pathway. Arrows are two-way because the pipeline did not curate directions.

1. dihydrofolate:NAD+ oxidoreductase (MNXR14999_i), EC 1.5.1.3
   H(+) + NADH(2-) + folate ⇌ dihydrofolate(2-) + NAD(+)  (intracellular)
   Genes: RSKD131_1718

2. 5,6,7,8-tetrahydrofolate:NAD+ oxidoreductase (MNXR14705_i), EC 1.5.1.3
   H(+) + NADH(2-) + dihydrofolate(2-) ⇌ (6S)-5,6,7,8-tetrahydrofolate + NAD(+)  (intracellular)
   Genes: RSKD131_1718

3. 5,6,7,8-tetrahydrofolate:NAD+ oxidoreductase (MNXR14706_i), EC 1.5.1.3
   2 H(+) + 2 NADH(2-) + folate ⇌ (6S)-5,6,7,8-tetrahydrofolate + 2 NAD(+)  (intracellular)
   Genes: RSKD131_1718

4. 5,6,7,8-tetrahydrofolate:NADP+ oxidoreductase (MNXR1561_i), EC 1.5.1.3
   H(+) + dihydrofolate(2-) + NADPH ⇌ NADP(+) + (6S)-5,6,7,8-tetrahydrofolate  (intracellular)
   Genes: RSKD131_1718 or MetaCyc_GH1P_1740_MONOMER

5. dihydrofolate:NADP+ oxidoreductase (MNXR2269_i), EC 1.5.1.3
   H(+) + NADPH + folate ⇌ dihydrofolate(2-) + NADP(+)  (intracellular)
   Genes: RSKD131_1718

6. 7,8-dihydropteroate:L-glutamate ligase (ADP-forming) (MNXR32670_i), EC 6.3.2.12, 6.3.2.17
   H(+) + dihydrofolate(2-) + ADP + phosphate ⇌ ATP + L-glutamate + 7,8-dihydropteroate  (intracellular)
   Genes: RSKD131_2304 or MetaCyc_GH1P_2332_MONOMER

7. 2-amino-4-hydroxy-6-hydroxymethyl-7,8-dihydropteridine-diphosphate:4-aminobenzoate 2-amino-4-hydroxydihydropteridine-6-methenyltransferase (MNXR55231_i), EC 2.5.1.15
   2-Amino-4-hydroxy-6-hydroxymethyl-7,8-dihydropteridine diphosphate + 4-aminobenzoate ⇌ diphosphate(3-) + 7,8-dihydropteroate  (intracellular)
   Genes: RSKD131_0172 or MetaCyc_GH1P_172_MONOMER

8. 2-amino-4-hydroxy-6-hydroxymethyl-7,8-dihydropteridine:4-aminobenzoate 2-amino-4-hydroxydihydropteridine-6-methenyltransferase (MNXR1587_i), EC 2.5.1.15
   H2O + 7,8-dihydropteroate ⇌ 4-aminobenzoate + 2-amino-6-(hydroxymethyl)-7,8-dihydropteridin-4-ol  (intracellular)
   Genes: RSKD131_0172

9. ATP:2-amino-4-hydroxy-6-hydroxymethyl-7,8-dihydropteridine 6'-pyrophosphotransferase (MNXR55638_i), EC 2.7.6.3
   H(+) + 2-Amino-4-hydroxy-6-hydroxymethyl-7,8-dihydropteridine diphosphate + AMP ⇌ ATP + 2-amino-6-(hydroxymethyl)-7,8-dihydropteridin-4-ol  (intracellular)
   Genes: RSKD131_3068 or MetaCyc_GH1P_3111_MONOMER

10. 2-amino-4-hydroxy-6-(D-erythro-1,2,3-trihydroxypropyl)-7,8-dihydropteridine glycolaldehyde-lyase (MNXR1567_i), EC 4.1.2.25
   7,8-dihydroneopterin ⇌ glycolaldehyde + 2-amino-6-(hydroxymethyl)-7,8-dihydropteridin-4-ol  (intracellular)
   Genes: RSKD131_0171 or MetaCyc_GH1P_171_MONOMER

11. 4-amino-4-deoxychorismate pyruvate-lyase (MNXR467_i), EC 4.1.3.38
   H(+) + pyruvate + 4-aminobenzoate ⇌ 4-amino-4-deoxychorismate(1-)  (intracellular)
   Genes: RSKD131_2179 or MetaCyc_GH1P_788_MONOMER

12. chorismate:L-glutamine aminotransferase (MNXR30623_i), EC 2.6.1.85
   chorismate(2-) + L-glutamine zwitterion ⇌ 4-amino-4-deoxychorismate(1-) + L-glutamate  (intracellular)
   Genes: RSKD131_2180 or MetaCyc_GH1P_234_MONOMER or MetaCyc_GH1P_1727_MONOMER or MetaCyc_GH1P_2207_MONOMER

13. Tetrahydrofolyl-[Glu](n):L-glutamate gamma-ligase (ADP-forming) (MNXR36005_i), EC 6.3.2.17
   Tetrahydrofolyl-[Glu](n) + ATP + L-glutamate ⇌ Tetrahydrofolyl-[Glu](n) + ADP + phosphate  (intracellular)
   Genes: RSKD131_2304

14. Tetrahydrofolate:L-glutamate gamma-ligase (ADP-forming) (MNXR55940_i), EC 6.3.2.17
   ATP + (6S)-5,6,7,8-tetrahydrofolate + L-glutamate ⇌ a tetrahydrofolate-glutamate + ADP + phosphate  (intracellular)
   Genes: RSKD131_2304

15. GTP 8,9-lyase (cyclic pyranopterin monophosphate-forming) (MNXR61132_i), EC 4.1.99.18
   H2O + GTP ⇌ diphosphate(3-) + cyclic pyranopterin monophosphate hydrate  (intracellular)
   Genes: RSKD131_0301 or RSKD131_1557 or RSKD131_3221

16. R09395 (MNXR61133_i)
   cyclic pyranopterin monophosphate hydrate + 2 a sulfur acceptor ⇌ Molybdopterin  (intracellular)
   Genes: RSKD131_2465 or RSKD131_2466

17. R04638 (MNXR1717_i), EC 3.6.1.-, 3.6.1.n4
   H2O + 7,8-dihydroneopterin 3'-triphosphate(4-) ⇌ H(+) + diphosphate(3-) + 7,8-dihydroneopterin 3'-phosphate(2-)  (intracellular)

18. R04621 (MNXR1716_i), EC 3.6.1.-
   phosphate + 7,8-dihydroneopterin ⇌ 7,8-dihydroneopterin 3'-phosphate(2-) + H2O  (intracellular)

19. 5,6,7,8-tetrahydrofolate:NADP+ oxidoreductase (MNXR14707_i), EC 1.5.1.3
   2 H(+) + 2 NADPH + folate ⇌ 2 NADP(+) + (6S)-5,6,7,8-tetrahydrofolate  (intracellular)
   Genes: RSKD131_1718

20. 7-aminomethyl-7-carbaguanine:NADP+ oxidoreductase (MNXR8748_i), EC 1.7.1.13
   3 H(+) + 7-cyano-7-deazaguanine + 2 NADPH ⇌ 7-ammoniomethyl-7-deazaguanine + 2 NADP(+)  (intracellular)